Alanine, aspartate and glutamate metabolism in [Eubacterium] sp. CAG:603 & sp.  2789STDY5608818 (metagenomic species pangenome msp_0493)
Subsystem of Gut microbiome atlas model msp_0493, a genome-scale metabolic model of [Eubacterium] sp. CAG:603 & sp.  2789STDY5608818 (metagenomic species pangenome msp_0493). It holds 15 reactions.
The model file names no subsystems; reactions are grouped by the subsystem or pathway that their identifiers have in BiGG, VMH, KEGG or MetaCyc, so a group may be only a fragment of its pathway.

reaction | equation | compartment | EC | gene rule | PMID
rxn00182: L-Glutamate:NAD+ oxidoreductase (deaminating) | NADH + NH3 + 2-Oxoglutarate + H+ => H2O + NAD + L-Glutamate | cytosol | 1.4.1.2, 1.4.1.3, 1.4.1.4 | - | -
rxn00187: L-Glutamate:ammonia ligase (ADP-forming) | ATP + NH3 + L-Glutamate => ADP + Phosphate + L-Glutamine + H+ | cytosol | 6.3.1.2 | - | -
rxn00085: L-Glutamate:NADP+ oxidoreductase (transaminating) | NADPH + 2-Oxoglutarate + L-Glutamine + H+ => NADP + 2 L-Glutamate | cytosol | 1.4.1.13 | - | -
rxn00191: L-Alanine:2-oxoglutarate aminotransferase | 2-Oxoglutarate + L-Alanine <=> Pyruvate + L-Glutamate | cytosol | 2.6.1.2 | - | -
rxn00272: L-Alanine:glyoxylate aminotransferase | L-Alanine + Glyoxalate <=> Pyruvate + Glycine | cytosol | 2.6.1.44 | - | -
rxn00260: L-Aspartate:2-oxoglutarate aminotransferase | 2-Oxoglutarate + L-Aspartate <=> L-Glutamate + Oxaloacetate | cytosol | 2.6.1.1 | - | -
rxn01204: 4-Aminobutanoate:2-oxoglutarate aminotransferase | 2-Oxoglutarate + GABA <=> L-Glutamate + 4-Oxobutanoate | cytosol | 2.6.1.19 | - | -
rxn00189: L-Glutamine amidohydrolase | H2O + L-Glutamine => NH3 + L-Glutamate | cytosol | 3.5.1.2, 3.5.1.38, 6.3.5.5 | - | -
rxn00416: L-aspartate:L-glutamine amido-ligase (AMP-forming) | H2O + ATP + L-Aspartate + L-Glutamine => PPi + AMP + L-Glutamate + L-Asparagine | cytosol | 6.3.5.4 | - | -
rxn00555: L-Glutamine:D-fructose-6-phosphate aminotransferase (hexose | L-Glutamine + D-fructose-6-phosphate => L-Glutamate + D-Glucosamine phosphate | cytosol | 2.6.1.16 | - | -
rxn00184: L-Glutamate:NADP+ oxidoreductase (deaminating) | NADPH + NH3 + 2-Oxoglutarate + H+ => H2O + NADP + L-Glutamate | cytosol | 1.4.1.3, 1.4.1.4 | - | -
rxn00262: L-Aspartic acid:oxygen oxidoreductase (deaminating) | H2O + O2 + L-Aspartate => NH3 + H2O2 + Oxaloacetate | cytosol | 1.4.3.2, 1.4.3.16 | - | -
rxn00340: L-Aspartate:ammonia ligase (AMP-forming) | ATP + NH3 + L-Aspartate => PPi + AMP + L-Asparagine | cytosol | 6.3.1.1 | - | -
rxn01434: L-Citrulline:L-aspartate ligase (AMP-forming) | ATP + L-Aspartate + Citrulline <=> PPi + AMP + L-Argininosuccinate | cytosol | 6.3.4.5 | - | -
rxn00802: N-(L-Argininosuccinate) arginie-lyase | L-Argininosuccinate => L-Arginine + Fumarate | cytosol | 4.3.2.1 | - | -